KBase model GCF_001719165.1: Pyrimidine metabolism
Organism: Erythrobacter litoralis
31 reactions and 27 genes.
The model file names no subsystems; reactions are grouped by the subsystem or pathway that their identifiers have in BiGG, VMH, KEGG or MetaCyc, so a group may be only a fragment of its pathway.

1. ATP:CMP phosphotransferase (rxn00364_c0), EC 2.7.4.14, 2.7.4.25
   ATP + CMP + H+ ⇌ ADP + CDP  (cytosol)
   Genes: Ga0102493_RS06495

2. 2'-Deoxycytidine diphosphate:oxidized-thioredoxin 2'-oxidoreductase (rxn06076_c0), EC 1.17.4.1
   CDP + trdrd → H2O + dCDP + trdox  (cytosol)
   Genes: Ga0102493_RS14165 or Ga0102493_RS14105

3. ATP:dCDP phosphotransferase (rxn01673_c0), EC 2.7.4.6
   ATP + dCDP ⇌ ADP + dCTP  (cytosol)
   Genes: Ga0102493_RS05215

4. dCTP aminohydrolase (rxn01672_c0), EC 3.5.4.13
   H2O + H+ + dCTP → NH3 + dUTP  (cytosol)
   Genes: Ga0102493_RS14285

5. ATP:dUDP phosphotransferase (rxn01678_c0), EC 2.7.4.6
   ATP + dUDP ⇌ ADP + dUTP  (cytosol)
   Genes: Ga0102493_RS05215

6. dUTP nucleotidohydrolase (rxn01519_c0), EC 3.6.1.19, 3.6.1.23
   H2O + dUTP → PPi + 2 H+ + dUMP  (cytosol)
   Genes: Ga0102493_RS02590

7. ATP:deoxyuridine 5'-phosphotransferase (rxn01518_c0), EC 2.7.1.21
   ATP + Deoxyuridine ⇌ ADP + H+ + dUMP  (cytosol)
   Genes: Ga0102493_RS04775

8. 2'-Deoxyuridine 5'-monophosphate phosphohydrolase (rxn01521_c0), EC 3.1.3.5
   H2O + dUMP → Phosphate + Deoxyuridine  (cytosol)
   Genes: Ga0102493_RS12750

9. 5,10-Methylenetetrahydrofolate:dUMP C-methyltransferase (rxn01520_c0), EC 2.1.1.45
   5-10-Methylenetetrahydrofolate + dUMP → dTMP + Dihydrofolate  (cytosol)
   Genes: Ga0102493_RS08770

10. ATP:thymidine 5'-phosphotransferase (rxn01143_c0), EC 2.7.1.21
   ATP + Thymidine ⇌ ADP + H+ + dTMP  (cytosol)
   Genes: Ga0102493_RS04775

11. ATP:dTMP phosphotransferase (rxn01513_c0), EC 2.7.4.12, 2.7.4.13, 2.7.4.9
   ATP + H+ + dTMP ⇌ ADP + dTDP  (cytosol)
   Genes: Ga0102493_RS07720

12. ATP:dTDP phosphotransferase (rxn01512_c0), EC 2.7.4.6
   ATP + dTDP ⇌ ADP + TTP  (cytosol)
   Genes: Ga0102493_RS05215

13. ATP:dCMP phosphotransferase (rxn01219_c0), EC 2.7.4.14, 2.7.4.25
   ATP + H+ + dCMP ⇌ ADP + dCDP  (cytosol)
   Genes: Ga0102493_RS06495

14. NADPH:oxidized-thioredoxin oxidoreductase (rxn05289_c0), EC 1.6.4.5, 1.8.1.9
   NADPH + H+ + trdox ⇌ NADP + trdrd  (cytosol)
   Genes: Ga0102493_RS04125 and Ga0102493_RS09175

15. 2'-Deoxyuridine 5'-diphosphate:oxidized-thioredoxin 2'-oxidoreductase (rxn06075_c0), EC 1.17.4.1
   UDP + trdrd → H2O + dUDP + trdox  (cytosol)
   Genes: Ga0102493_RS14165 or Ga0102493_RS14105

16. ATP:CDP phosphotransferase (rxn00409_c0), EC 2.7.4.6
   ATP + CDP ⇌ ADP + CTP  (cytosol)
   Genes: Ga0102493_RS05215

17. UTP:ammonia ligase(ADP-forming) (rxn00410_c0), EC 6.3.4.2
   ATP + NH3 + UTP ⇌ ADP + Phosphate + CTP + 2 H+  (cytosol)
   Genes: Ga0102493_RS07465

18. CTP aminohydrolase (rxn00407_c0), EC 3.5.4.13
   H2O + CTP + H+ → NH3 + UTP  (cytosol)
   Genes: Ga0102493_RS14285

19. UTP:L-glutamine amido-ligase (ADP-forming) (rxn00412_c0), EC 6.3.4.2
   H2O + ATP + L-Glutamine + UTP → ADP + Phosphate + L-Glutamate + CTP + 2 H+  (cytosol)
   Genes: Ga0102493_RS07465

20. ATP:UDP phosphotransferase (rxn00117_c0), EC 2.7.4.6
   ATP + UDP ⇌ ADP + UTP  (cytosol)
   Genes: Ga0102493_RS05215

21. Orotidine-5'-phosphate:diphosphate phospho-alpha-D-ribosyl-transferase (rxn01362_c0), EC 2.4.2.10
   PRPP + Orotate → PPi + H+ + Orotidylic acid  (cytosol)
   Genes: Ga0102493_RS10600

22. orotidine-5'-phosphate carboxy-lyase (UMP-forming) (rxn00710_c0), EC 4.1.1.23
   H+ + Orotidylic acid → CO2 + UMP  (cytosol)
   Genes: Ga0102493_RS06415

23. ATP:UMP phosphotransferase (rxn00119_c0), EC 2.7.4.14, 2.7.4.22, 2.7.4.4
   ATP + H+ + UMP → ADP + UDP  (cytosol)

24. (S)-Dihydroorotate amidohydrolase (rxn01465_c0), EC 3.5.2.3
   H2O + S-Dihydroorotate ⇌ H+ + N-Carbamoyl-L-aspartate  (cytosol)
   Genes: Ga0102493_RS10475 and Ga0102493_RS12565

25. ITP:cytidine 5'-phosphotransferase (rxn00707_c0), EC 2.7.1.48
   ITP + Cytidine ⇌ CMP + H+ + IDP  (cytosol)
   Genes: Ga0102493_RS06495

26. uracil hydro-lyase (adding D-ribose 5-phosphate;pseudouridine-5'-phosphate-forming) (rxn00776_c0), EC 3.2.-.-, 4.2.1.70
   Uracil + ribose-5-phosphate → H2O + Pseudouridine 5'-phosphate  (cytosol)
   Genes: (Ga0102493_RS04790 and Ga0102493_RS11375) or (Ga0102493_RS12430 and Ga0102493_RS12255 and Ga0102493_RS06365)

27. P1,P4-bis(5'-uridyl)-tetraphosphate uridylohydrolase (rxn00714_c0), EC 3.6.1.17
   H2O + UppppU → UTP + H+ + UMP  (cytosol)
   Genes: Ga0102493_RS03815

28. hydrogen-carbonate:L-glutamine amido-ligase (ADP-forming, carbamate-phosphorylating) (rxn00414_c0), EC 6.3.5.5
   H2O + 2 ATP + L-Glutamine + H2CO3 → 2 ADP + Phosphate + L-Glutamate + 2 H+ + Carbamoylphosphate  (cytosol)
   Genes: Ga0102493_RS08245 and Ga0102493_RS08230

29. Carbamoyl-phosphate:L-aspartate carbamoyltransferase (rxn01018_c0), EC 2.1.3.2
   L-Aspartate + Carbamoylphosphate → Phosphate + H+ + N-Carbamoyl-L-aspartate  (cytosol)
   Genes: Ga0102493_RS12570

30. Deoxycytidine aminohydrolase (rxn01800_c0), EC 3.5.4.14, 3.5.4.5
   H2O + H+ + Deoxycytidine → NH3 + Deoxyuridine  (cytosol)
   Genes: Ga0102493_RS02375

31. Cytidine aminohydrolase (rxn01368_c0), EC 3.5.4.5
   H2O + H+ + Cytidine → NH3 + Uridine  (cytosol)
   Genes: Ga0102493_RS02375